One subsystem of GCA_051201525.1 (dienerlab/2026_strain_course), a genome-scale metabolic model of an organism or community that the file does not name: 14 reactions and 6 genes.

reaction | equation | compartment | EC | gene rule | PMID
CTP: 2-C-Methyl-D-erythritol 4-phosphate cytidylyltransferase | CTP + 2-C-methyl-D-erythritol4-phosphate <=> PPi + 4--cytidine5-diphospho-2-C-methyl-D-erythritol | cytosol | 2.7.7.60 | CP170812_1_2313 | -
ATP:4-(Cytidine 5'-diphospho)-2-C-methyl-D-erythritol 2-phosphotransferase | ATP + 4--cytidine5-diphospho-2-C-methyl-D-erythritol => H+ + ADP + 2-phospho-4--cytidine5-diphospho-2-C-methyl-D-erythritol | cytosol | 2.7.1.148 | - | -
2-Phospho-4-(cytidine 5'-diphospho)-2-C-methyl-D-erythritol CMP-lyase (cyclizing) | 2-phospho-4--cytidine5-diphospho-2-C-methyl-D-erythritol => CMP + 2-C-methyl-D-erythritol2-4-cyclodiphosphate | cytosol | 4.6.1.12 | CP170812_1_2313 | -
(E)-4-hydroxy-3-methylbut-2-en-1-yl-diphosphate:protein-disulfide | 2-C-methyl-D-erythritol2-4-cyclodiphosphate + Protein dithiol => H2O + 1-Hydroxy-2-methyl-2-butenyl 4-diphosphate + Protein disulfide | cytosol | 1.17.7.1 | CP170812_1_1886 | -
isopentenyl-diphosphate:NAD(P)+ oxidoreductase | H+ + NADPH + 1-Hydroxy-2-methyl-2-butenyl 4-diphosphate => H2O + NADP + Isopentenyldiphosphate | cytosol | 1.17.7.4 | CP170812_1_2510 | -
Isopentenyl-diphosphate delta3-delta2-isomerase | Isopentenyldiphosphate <=> DMAPP | cytosol | 5.3.3.2 | - | -
1-hydroxy-2-methyl-2-(E)-butenyl 4-diphosphate reductase (dmpp) | H2O + NAD + DMAPP => H+ + NADH + 1-Hydroxy-2-methyl-2-butenyl 4-diphosphate | cytosol | 1.17.7.4 | CP170812_1_2510 | -
dimethyallyl diphosphate:NADP+ oxidoreductase | H+ + NADPH + 1-Hydroxy-2-methyl-2-butenyl 4-diphosphate => H2O + NADP + DMAPP | cytosol | 1.17.7.4 | CP170812_1_2510 | -
isopentenyl-diphosphate:NAD+ oxidoreductase | H+ + NADH + 1-Hydroxy-2-methyl-2-butenyl 4-diphosphate => H2O + NAD + Isopentenyldiphosphate | cytosol | 1.17.7.4 | CP170812_1_2510 | -
(E)-4-hydroxy-3-methylbut-2-enyl-diphosphate synthase | 2 H+ + 2-C-methyl-D-erythritol2-4-cyclodiphosphate + 2 Reducedferredoxin => H2O + 1-Hydroxy-2-methyl-2-butenyl 4-diphosphate + 2 Oxidizedferredoxin | cytosol | 1.17.7.3 | CP170812_1_1886 | -
1-Deoxy-D-xylulose-5-phosphate pyruvate-lyase (carboxylating) | H+ + Pyruvate + Glyceraldehyde3-phosphate => CO2 + 1-deoxy-D-xylulose5-phosphate | cytosol | 2.2.1.7 | CP170812_1_1711 | -
1-Deoxy-D-xylulose-5-phosphate isomeroreductase | NADP + 2-C-methyl-D-erythritol4-phosphate <=> H+ + NADPH + 1-deoxy-D-xylulose5-phosphate | cytosol | 1.1.1.267 | CP170812_1_1888 | -
dTDP-4-amino-4,6-dideoxy-D-glucose acetyltransferase | Acetyl-CoA + dTDP-4-amino-4,6-dideoxy-D-galactose => H+ + CoA + dTDP-4-acetamido-4,6-dideoxy-D-galactose | cytosol | 4.6.1.12 | CP170812_1_1160 or CP170812_1_2313 | -
Isopentenyl phosphate isomerase | Isopentenyl phosphate <=> DMAP | cytosol | 5.3.3.2 | - | -

Subsystem: methylerythritol phosphate pathway II